bin77.mdl (vicru93/Community-scale-metabolic-modelling-in-AD): Galactose metabolism
Organism: an organism or community that the file does not name
3 reactions and 6 genes.
The model file names no subsystems; reactions are grouped by the subsystem or pathway that their identifiers have in BiGG, VMH, KEGG or MetaCyc, so a group may be only a fragment of its pathway.

1. D-Galactonate hydro-lyase, EC 4.2.1.6
   D-Galactonate => H2O + 2-Dehydro-3-deoxy-D-galactonate  (cytosol)
   Genes: bin77.fa_assembly.RAST.CDS.762 and bin77.fa_assembly.RAST.CDS.762_mRNA

2. UDPglucose 4-epimerase, EC 5.1.3.2
   UDP-glucose <=> UDP-galactose  (cytosol)
   Genes: bin77.fa_assembly.RAST.CDS.1420 and bin77.fa_assembly.RAST.CDS.1420_mRNA

3. Lactose galactohydrolase, EC 3.2.1.108, 3.2.1.23
   H2O + LACT <=> Galactose + ALPHA-D-GLUCOSE  (cytosol)
   Genes: bin77.fa_assembly.RAST.CDS.488 and bin77.fa_assembly.RAST.CDS.488_mRNA

Genes: bin77.fa_assembly.RAST.CDS.762, bin77.fa_assembly.RAST.CDS.762_mRNA, bin77.fa_assembly.RAST.CDS.1420, bin77.fa_assembly.RAST.CDS.1420_mRNA, bin77.fa_assembly.RAST.CDS.488, bin77.fa_assembly.RAST.CDS.488_mRNA